A KEGG organism pathway
Organism: Mannheimia pernigra ZY170218 (Prokaryotes > Bacteria > other Gammaproteobacteria > Mannheimia)
Genes are placed on KEGG's reference pathway by orthology. The organism may not use every step.
Only part of this genome's gene assignments is listed here.

Genes:
* xthA (GM695_05305): exodeoxyribonuclease III [K01142; EC 3.1.11.2]
* GM695_09260: deoxyribonuclease IV [K01151; EC 3.1.21.2]
* tag (GM695_03520): DNA-3-methyladenine glycosylase I [K01246; EC 3.2.2.20]
* ligA (GM695_10490): NAD-dependent DNA ligase LigA [K01972; EC 6.5.1.2]
* polA (GM695_06850): DNA polymerase I [K02335; EC 2.7.7.7]
* mutY (GM695_02875): A/G-specific adenine glycosylase [K03575; EC 3.2.2.31]
* GM695_09240: uracil-DNA glycosylase [K03648; EC 3.2.2.27]
* recJ (GM695_06655): single-stranded-DNA-specific exonuclease RecJ [K07462; EC 3.1.-.-]
* mutM (GM695_00760): bifunctional DNA-formamidopyrimidine glycosylase/DNA-(apurinic or apyrimidinic site) lyase [K10563; EC 3.2.2.23, 4.2.99.18]
* nth (GM695_05995): endonuclease III [K10773; EC 3.2.2.-, 4.2.99.18]

The pathway described above: Base excision repair - Mannheimia pernigra ZY170218
KEGG pathway mann03410
Class: Genetic Information Processing > Replication and repair

Base excision repair (BER) is the predominant DNA damage repair pathway for the processing of small base lesions, derived from oxidation and alkylation damages. BER is normally defined as DNA repair initiated by lesion-specific DNA glycosylases and completed by either of the two sub-pathways: short-patch BER where only one nucleotide is replaced and long-patch BER where 2-13 nucleotides are replaced. Each sub-pathway of BER relies on the formation of protein complexes that assemble at the site of the DNA lesion and facilitate repair in a coordinated fashion. This process of complex formation appears to provide an increase in specificity and efficiency to the BER pathway, thereby facilitating the maintenance of genome integrity by preventing the accumulation of highly toxic repair intermediates.
